One subsystem of 626522.3 (emmamglass/bacterialvaginosis_interactions), a genome-scale metabolic model of Alloprevotella tannerae ATCC 51259: 9 reactions and 7 genes.
The model file names no subsystems; reactions are grouped by the subsystem or pathway that their identifiers have in BiGG, VMH, KEGG or MetaCyc, so a group may be only a fragment of its pathway.
The model names genes by KEGG entries, such as bdo:EL88_12960. These are probably homologs, not this organism's own genes.

1. Tyrosine Transaminase, EC 2.6.1.1, 2.6.1.5, 2.6.1.57
   L-Tyrosine + 2-Oxoglutarate <=> p-hydroxyphenylpyruvate + L-Glutamate  (cytosol)
   Genes: bdo:EL88_12960 or bcae:A4V03_19245 or bsa:Bacsa_1547

2. rxn04673, EC 2.5.1.-
   1-4-Dihydroxy-2-naphthoate + Phytyl diphosphate => Demethylphylloquinone + CO2 + PPi + 2 H+  (cytosol)
   Genes: alq:C7Y71_005820

3. rxn04674, EC 2.1.1.163
   S-Adenosyl-L-methionine + Demethylphylloquinone => Vitamin K1 + S-Adenosyl-homocysteine + H+  (cytosol)
   Genes: alq:C7Y71_011005

4. R08774, EC 2.1.1.201
   2-Polyprenyl-6-methoxy-1,4-benzoquinone + S-Adenosyl-L-methionine <=> 2-Polyprenyl-3-methyl-6-methoxy-1,4-benzoquinone + S-Adenosyl-homocysteine + H+  (cytosol)
   Genes: alq:C7Y71_011005

5. S-Adenosyl-L-Methione:Demethylmenaquinone Methyltransferase, EC 2.1.1.163
   S-Adenosyl-L-methionine + 2dmmq7 <=> mql7 + S-Adenosyl-homocysteine + H+  (cytosol)
   Genes: alq:C7Y71_011005

6. S-adenosyl-L-methione:demethylmenaquinol methyltransferase, EC 2.1.1.163
   Demethylmenaquinol + S-Adenosyl-L-methionine <=> Menaquinol + S-Adenosyl-homocysteine + H+  (cytosol)
   Genes: alq:C7Y71_011005

7. rxn03397_c, EC 2.1.1.201
   2-Octaprenyl-6-methoxy-1,4-benzoquinone + S-Adenosyl-L-methionine => 2-Octaprenyl-3-methyl-6-methoxy-1,4-benzoquinone + S-Adenosyl-homocysteine + H+  (cytosol)
   Genes: alq:C7Y71_011005

8. 4-Hydroxybenzoyl-CoA hydrolase, EC 3.1.2.23
   4-Hydroxybenzoyl-CoA + H2O => 4-Hydroxybenzoate + CoA + H+  (cytosol)
   Genes: pleo:OHA_1_04276

9. chorismate pyruvate-lyase (4-hydroxybenzoate-forming), EC 4.1.3.40
   Chorismate => Pyruvate + 4-Hydroxybenzoate  (cytosol)
   Genes: agl:PYTT_0059

Genes: bdo:EL88_12960, bcae:A4V03_19245, bsa:Bacsa_1547, alq:C7Y71_005820, alq:C7Y71_011005, pleo:OHA_1_04276, agl:PYTT_0059

Subsystem: Ubiquinone and other terpenoid-quinone biosynthesis